# Metabolic pathways - Permianibacter aggregans (part 7 of 8)
KEGG pathway pagr01100
Organism: Permianibacter aggregans (Prokaryotes > Bacteria > other Gammaproteobacteria > Permianibacter)
The steps and any description are KEGG's general ones. This genome's genes are matched to them by orthology.

[Further reactions]
  AMP <=> Adenine. AMP + H2O <=> Adenine + D-Ribose 5-phosphate (R00182, EC 3.2.2.4). Catalysed by pyrimidine/purine-5'-nucleotide nucleosidase: E2H98_11960.
  Adenosine <=> Adenine. Adenosine + Orthophosphate <=> Adenine + alpha-D-Ribose 1-phosphate (R01561, EC 2.4.2.1). Catalysed by purine-nucleoside/S-methyl-5'-thioadenosine phosphorylase / adenosine deaminase: pgeF.
  ATP <=> AMP. ATP + H2O <=> AMP + Diphosphate (R00087, EC 3.6.1.9). Catalysed by nucleoside triphosphate diphosphatase: mazG.
  ATP <=> 3',5'-Cyclic AMP. ATP <=> 3',5'-Cyclic AMP + Diphosphate (R00089, EC 4.6.1.1). Catalysed by adenylate cyclase: E2H98_01300, E2H98_08910, E2H98_13355; adenylate cyclase, class 1: E2H98_11980.
  3',5'-Cyclic AMP <=> AMP. 3',5'-Cyclic AMP + H2O <=> AMP (R00191, EC 3.1.4.53). Catalysed by 3',5'-cyclic-AMP phosphodiesterase: cpdA (E2H98_14475).
  dATP <=> dADP. dATP + Pyruvate <=> dADP + Phosphoenolpyruvate (R01138, EC 2.7.1.40). Catalysed by pyruvate kinase: pyk.
  dADP <=> dAMP. ATP + dAMP <=> ADP + dADP (R01547, EC 2.7.4.3). Catalysed by adenylate kinase: E2H98_18650.
  dAMP <=> Deoxyadenosine. dAMP + H2O <=> Deoxyadenosine + Orthophosphate (R02088, EC 3.1.3.5, 3.1.3.89). Catalysed by 5'-nucleotidase: E2H98_09560; 5'/3'-nucleotidase: surE; 5'-deoxynucleotidase: E2H98_07005.
  ATP <=> dATP. ATP + Formate <=> dATP + CO2 + H2O (R11634, EC 1.1.98.6). Catalysed by ribonucleoside-triphosphate reductase (formate): E2H98_15210.
  L-Methionine <=> Methanethiol. L-Methionine + H2O <=> Methanethiol + Ammonia + 2-Oxobutanoate (R00654, EC 4.4.1.11). Catalysed by methionine-gamma-lyase: E2H98_09485.
  L-Methionine <=> L-Methionine S-oxide. L-Methionine + Thioredoxin disulfide + H2O <=> L-Methionine S-oxide + Thioredoxin (R02025, EC 1.8.4.14). Catalysed by L-methionine (R)-S-oxide reductase: E2H98_17860.
  Cob(I)yrinate a,c diamide <=> Adenosyl cobyrinate a,c diamide. Cob(I)yrinate a,c diamide + ATP <=> Adenosyl cobyrinate a,c diamide + Triphosphate (R05220, EC 2.5.1.17). Catalysed by cob(I)alamin adenosyltransferase: cobO.
  IMP <=> Hypoxanthine. IMP + Diphosphate <=> Hypoxanthine + 5-Phospho-alpha-D-ribose 1-diphosphate (R01132, EC 2.4.2.8). Catalysed by hypoxanthine phosphoribosyltransferase: E2H98_13715.
  Dimethylallyl diphosphate <=> tRNA containing 6-isopentenyladenosine. Dimethylallyl diphosphate + tRNA adenine <=> Diphosphate + tRNA containing 6-isopentenyladenosine (R01122, EC 2.5.1.75). Catalysed by tRNA dimethylallyltransferase: miaA (E2H98_12940).
  3-Methyl-2-oxobutanoic acid <=> L-Valine. L-Valine + H2O + NAD+ <=> 3-Methyl-2-oxobutanoic acid + Ammonia + NADH + H+ (R01434, EC 1.4.1.9). Catalysed by leucine dehydrogenase: E2H98_03105.
  3-Methyl-2-oxobutanoic acid <=> [Dihydrolipoyllysine-residue (2-methylpropanoyl)transferase] S-(2-methylpropanoyl)dihydrolipoyllysine. 3-Methyl-2-oxobutanoic acid + Enzyme N6-(lipoyl)lysine <=> [Dihydrolipoyllysine-residue (2-methylpropanoyl)transferase] S-(2-methylpropanoyl)dihydrolipoyllysine + CO2 (R01701, EC 1.2.4.4). Catalysed by 2-oxoisovalerate dehydrogenase E1 component subunit alpha: pdhA; 2-oxoisovalerate dehydrogenase E1 component subunit beta: E2H98_00975; 2-oxoisovalerate dehydrogenase E1 component: E2H98_02040.
  2-Oxobutanoate <=> 2-(alpha-Hydroxypropyl)thiamine diphosphate. 2-Oxobutanoate + Thiamin diphosphate <=> 2-(alpha-Hydroxypropyl)thiamine diphosphate + CO2 (R10996, EC 1.2.4.4). Catalysed by 2-oxoisovalerate dehydrogenase E1 component subunit alpha: pdhA; 2-oxoisovalerate dehydrogenase E1 component subunit beta: E2H98_00975; 2-oxoisovalerate dehydrogenase E1 component: E2H98_02040.
  2-(alpha-Hydroxypropyl)thiamine diphosphate <=> Enzyme N6-(S-propyldihydrolipoyl)lysine. 2-(alpha-Hydroxypropyl)thiamine diphosphate + Enzyme N6-(lipoyl)lysine <=> Enzyme N6-(S-propyldihydrolipoyl)lysine + Thiamin diphosphate (R10997, EC 1.2.4.4). Catalysed by 2-oxoisovalerate dehydrogenase E1 component subunit alpha: pdhA; 2-oxoisovalerate dehydrogenase E1 component subunit beta: E2H98_00975; 2-oxoisovalerate dehydrogenase E1 component: E2H98_02040.
  (S)-3-Methyl-2-oxopentanoic acid <=> L-Isoleucine. L-Isoleucine + NAD+ + H2O <=> (S)-3-Methyl-2-oxopentanoic acid + Ammonia + NADH + H+ (R02196, EC 1.4.1.9). Catalysed by leucine dehydrogenase: E2H98_03105.
  (S)-3-Methyl-2-oxopentanoic acid <=> [Dihydrolipoyllysine-residue (2-methylpropanoyl)transferase] S-(2-methylbutanoyl)dihydrolipoyllysine. (S)-3-Methyl-2-oxopentanoic acid + Enzyme N6-(lipoyl)lysine <=> [Dihydrolipoyllysine-residue (2-methylpropanoyl)transferase] S-(2-methylbutanoyl)dihydrolipoyllysine + CO2 (R04225, EC 1.2.4.4). Catalysed by 2-oxoisovalerate dehydrogenase E1 component subunit alpha: pdhA; 2-oxoisovalerate dehydrogenase E1 component subunit beta: E2H98_00975; 2-oxoisovalerate dehydrogenase E1 component: E2H98_02040.
  (S)-2-Methylbutanoyl-CoA <=> [Dihydrolipoyllysine-residue (2-methylpropanoyl)transferase] S-(2-methylbutanoyl)dihydrolipoyllysine. (S)-2-Methylbutanoyl-CoA + Enzyme N6-(dihydrolipoyl)lysine <=> CoA + [Dihydrolipoyllysine-residue (2-methylpropanoyl)transferase] S-(2-methylbutanoyl)dihydrolipoyllysine (R03174, EC 2.3.1.168). Catalysed by 2-oxoisovalerate dehydrogenase E2 component (dihydrolipoyl transacylase): E2H98_00980.
  D-Fructose 1-phosphate <=> Glycerone phosphate. D-Fructose 1-phosphate <=> Glycerone phosphate + D-Glyceraldehyde (R02568, EC 4.1.2.13). Catalysed by fructose-bisphosphate aldolase, class I: E2H98_18945; fructose-bisphosphate aldolase, class II: E2H98_10385.
  D-Mannose <=> D-Mannose 6-phosphate. Protein N(pi)-phospho-L-histidine + D-Mannose <=> Protein histidine + D-Mannose 6-phosphate (R02630, EC 2.7.1.191). Catalysed by mannose PTS system EIIA component: E2H98_13730.
  beta-D-Glucose <=> beta-D-Glucose 6-phosphate. ATP + beta-D-Glucose <=> ADP + beta-D-Glucose 6-phosphate (R01600, EC 2.7.1.2). Catalysed by glucokinase: glk.
  CTP <=> CMP. CTP + H2O <=> CMP + Diphosphate (R00515, EC 3.6.1.9, 3.6.1.-). Catalysed by nucleoside triphosphate diphosphatase: mazG; nucleoside triphosphate pyrophosphatase: E2H98_13675.
  CMP <=> Cytosine. CMP + H2O <=> Cytosine + D-Ribose 5-phosphate (R00510, EC 3.2.2.10). Catalysed by pyrimidine/purine-5'-nucleotide nucleosidase: E2H98_11960.
  CMP <=> Cytidine. CMP + H2O <=> Cytidine + Orthophosphate (R00511, EC 3.1.3.5). Catalysed by 5'-nucleotidase: E2H98_09560; 5'/3'-nucleotidase: surE.
  CDP <=> CMP. ATP + CMP <=> ADP + CDP (R00512, EC 2.7.4.25). Catalysed by CMP/dCMP kinase: E2H98_17220.
  dCTP <=> dUTP. dCTP + H2O <=> dUTP + Ammonia (R02325, EC 3.5.4.13). Catalysed by dCTP deaminase: E2H98_03440.
  dUDP <=> dUMP. ATP + dUMP <=> ADP + dUDP (R02098, EC 2.7.4.9). Catalysed by dTMP kinase: E2H98_18065.
  dUTP <=> UTP. UTP + Formate <=> dUTP + CO2 + H2O (R11635, EC 1.1.98.6). Catalysed by ribonucleoside-triphosphate reductase (formate): E2H98_15210.
  CTP <=> dCTP. CTP + Formate <=> dCTP + CO2 + H2O (R11636, EC 1.1.98.6). Catalysed by ribonucleoside-triphosphate reductase (formate): E2H98_15210.
  D-Lysine <=> 6-Amino-2-oxohexanoate. D-Lysine + 2-Oxo acid <=> 6-Amino-2-oxohexanoate + D-Amino acid (R02851, EC 2.6.1.21). Catalysed by D-alanine transaminase: E2H98_06325.
  L-Serine <=> D-Serine (R00589, EC 5.1.1.10). Catalysed by amino-acid racemase: E2H98_14220.
  L-Serine <=> Dehydroalanine. L-Serine <=> Dehydroalanine + H2O (R00590, EC 4.3.1.17). Catalysed by L-serine dehydratase: E2H98_00540.
  L-Serine <=> L-Cysteine. L-Serine + Hydrogen sulfide <=> L-Cysteine + H2O (R00891, EC 4.2.1.22). Catalysed by cystathionine beta-synthase: E2H98_02035.
  L-Serine <=> 5,10-Methylenetetrahydromethanopterin. L-Serine + 5,6,7,8-Tetrahydromethanopterin <=> 5,10-Methylenetetrahydromethanopterin + Glycine + H2O (R09099, EC 2.1.2.1). Catalysed by glycine hydroxymethyltransferase: E2H98_05330.
  Chitin <=> N-Acetyl-D-glucosamine. Chitin + H2O <=> N-Acetyl-D-glucosamine + Chitin (R01206, EC 3.2.1.14). Catalysed by chitinase: E2H98_10595, E2H98_11240.
  N-Acetyl-D-glucosamine <=> N-Acetyl-alpha-D-glucosamine 1-phosphate. N-Acetyl-D-glucosamine + ATP <=> N-Acetyl-alpha-D-glucosamine 1-phosphate + ADP (R08968, EC 2.7.1.162, 2.7.1.-). Catalysed by N-acetylmuramate 1-kinase: E2H98_05105.
  Chitosan <=> D-Glucosaminide. Chitosan + H2O <=> D-Glucosaminide + Chitosan (R02833, EC 3.2.1.132). Catalysed by chitosanase: E2H98_07390.
  Chitin <=> Chitobiose. Chitin + H2O <=> Chitobiose + Chitin (R02334, EC 3.2.1.14). Catalysed by chitinase: E2H98_10595, E2H98_11240.
  Chitobiose <=> N-Acetyl-D-glucosamine. Chitobiose + H2O <=> 2 N-Acetyl-D-glucosamine (R00022, EC 3.2.1.52). Catalysed by beta-N-acetylhexosaminidase: nagZ (E2H98_02660); hexosaminidase: E2H98_11280.
  Uroporphyrinogen I <=> Coproporphyrinogen I. Uroporphyrinogen I <=> Coproporphyrinogen I + 4 CO2 (R04972, EC 4.1.1.37). Catalysed by uroporphyrinogen decarboxylase: hemE.
  Heme <=> Heme O. Heme + H2O + trans,trans-Farnesyl diphosphate <=> Heme O + Diphosphate (R07411, EC 2.5.1.141). Catalysed by heme o synthase: E2H98_14405.
  Heme O <=> Heme A. Heme O + H2O + 2 Acceptor <=> Heme A + 2 Reduced acceptor (R07412, EC 1.17.99.9). Catalysed by heme a synthase: E2H98_14400.
  L-Proline <=> Hydroxyproline. L-Proline + 2-Oxoglutarate + Oxygen <=> Hydroxyproline + Succinate + CO2 (R01252, EC 1.14.11.2). Catalysed by prolyl 4-hydroxylase: E2H98_15440.
  Hydroxyproline <=> L-1-Pyrroline-3-hydroxy-5-carboxylate. Hydroxyproline + NAD+ <=> L-1-Pyrroline-3-hydroxy-5-carboxylate + NADH + H+ (R03291, EC 1.5.1.2). Catalysed by pyrroline-5-carboxylate reductase: E2H98_08175.
  Hydroxyproline <=> L-1-Pyrroline-3-hydroxy-5-carboxylate. Hydroxyproline + NADP+ <=> L-1-Pyrroline-3-hydroxy-5-carboxylate + NADPH + H+ (R03293, EC 1.5.1.2). Catalysed by pyrroline-5-carboxylate reductase: E2H98_08175.
  alpha-D-Ribose 1-phosphate <=> D-Ribose 5-phosphate (R01057, EC 5.4.2.2). Catalysed by phosphomannomutase / phosphoglucomutase: E2H98_12395.
  UMP <=> UTP. UTP + H2O <=> UMP + Diphosphate (R00662, EC 3.6.1.9, 3.6.1.-). Catalysed by nucleoside triphosphate diphosphatase: mazG; nucleoside triphosphate pyrophosphatase: E2H98_13675.
  UMP <=> Uridine. UMP + H2O <=> Uridine + Orthophosphate (R00963, EC 3.1.3.5). Catalysed by 5'-nucleotidase: E2H98_09560; 5'/3'-nucleotidase: surE.
  UMP <=> Uracil. UMP + H2O <=> Uracil + D-Ribose 5-phosphate (R12955, EC 3.2.2.10). Catalysed by pyrimidine/purine-5'-nucleotide nucleosidase: E2H98_11960.
  Thiamin diphosphate <=> Thiamin monophosphate. Thiamin diphosphate + H2O <=> Thiamin monophosphate + Orthophosphate (R00615, EC 3.6.1.-). Catalysed by ribosome biogenesis GTPase / thiamine phosphate phosphatase: rsgA.
  Thiamin diphosphate <=> Thiamin triphosphate. Thiamin diphosphate + ADP <=> Thiamin triphosphate + AMP (R11319, EC 2.7.4.3). Catalysed by adenylate kinase: E2H98_18650.
  Inositol 1-phosphate <=> myo-Inositol. Inositol 1-phosphate + H2O <=> myo-Inositol + Orthophosphate (R01185, EC 3.1.3.25). Catalysed by myo-inositol-1(or 4)-monophosphatase: E2H98_02225.
  Menaquinone <=> Menaquinol. Menaquinone + H+ + NADH <=> Menaquinol + NAD+ (R02964, EC 1.6.5.2). Catalysed by NAD(P)H dehydrogenase (quinone): E2H98_13000, wrbA (E2H98_16685).
  2-Polyprenyl-6-methoxyphenol <=> 2-Polyprenyl-6-methoxy-1,4-benzoquinone. 2-Polyprenyl-6-methoxyphenol + Oxygen <=> 2-Polyprenyl-6-methoxy-1,4-benzoquinone + H2O (R08773, EC 1.14.13.-). Catalysed by 2-octaprenyl-6-methoxyphenol hydroxylase: ubiH.
  2-Polyprenyl-6-methoxy-1,4-benzoquinone <=> 2-Polyprenyl-3-methyl-6-methoxy-1,4-benzoquinone. 2-Polyprenyl-6-methoxy-1,4-benzoquinone + S-Adenosyl-L-methionine <=> 2-Polyprenyl-3-methyl-6-methoxy-1,4-benzoquinone + S-Adenosyl-L-homocysteine (R08774). Catalysed by demethylmenaquinone methyltransferase / 2-methoxy-6-polyprenyl-1,4-benzoquinol methylase: ubiE.
  2-Polyprenyl-3-methyl-6-methoxy-1,4-benzoquinone <=> 2-Polyprenyl-3-methyl-5-hydroxy-6-methoxy-1,4-benzoquinone. 2-Polyprenyl-3-methyl-6-methoxy-1,4-benzoquinone + Reduced acceptor + Oxygen <=> 2-Polyprenyl-3-methyl-5-hydroxy-6-methoxy-1,4-benzoquinone + Acceptor + H2O (R08775, EC 1.14.13.-). Catalysed by 3-demethoxyubiquinol 3-hydroxylase: coq7.
  Links Ubiquinol and Ubiquinone. 2 Ubiquinol + Oxygen + 4 H+ <=> 2 Ubiquinone + 2 H2O + 4 H+ (R11325, EC 7.1.1.7). Catalysed by cytochrome bd ubiquinol oxidase subunit I: E2H98_06085; cytochrome bd ubiquinol oxidase subunit II: E2H98_06080.
  meso-2,6-Diaminoheptanedioate <=> UDP-N-acetylmuramoyl-L-alanyl-gamma-D-glutamyl-meso-2,6-diaminopimelate. ATP + UDP-N-acetylmuramoyl-L-alanyl-D-glutamate + meso-2,6-Diaminoheptanedioate <=> ADP + Orthophosphate + UDP-N-acetylmuramoyl-L-alanyl-gamma-D-glutamyl-meso-2,6-diaminopimelate (R02788, EC 6.3.2.13). Catalysed by UDP-N-acetylmuramoyl-L-alanyl-D-glutamate--2,6-diaminopimelate ligase: E2H98_04905.
  UDP-N-acetylmuramoyl-L-alanyl-gamma-D-glutamyl-meso-2,6-diaminopimelate <=> UDP-N-acetylmuramoyl-L-alanyl-D-glutamyl-6-carboxy-L-lysyl-D-alanyl-D-alanine. ATP + UDP-N-acetylmuramoyl-L-alanyl-gamma-D-glutamyl-meso-2,6-diaminopimelate + D-Alanyl-D-alanine <=> ADP + Orthophosphate + UDP-N-acetylmuramoyl-L-alanyl-D-glutamyl-6-carboxy-L-lysyl-D-alanyl-D-alanine (R04617, EC 6.3.2.10). Catalysed by UDP-N-acetylmuramoyl-tripeptide--D-alanyl-D-alanine ligase: E2H98_04900.
  UDP-N-acetylmuramoyl-L-alanyl-D-glutamyl-6-carboxy-L-lysyl-D-alanyl-D-alanine <=> Undecaprenyl-diphospho-N-acetylmuramoyl-L-alanyl-D-glutamyl-meso-2,6-diaminopimeloyl-D-alanyl-D-alanine. UDP-N-acetylmuramoyl-L-alanyl-D-glutamyl-6-carboxy-L-lysyl-D-alanyl-D-alanine + di-trans,poly-cis-Undecaprenyl phosphate <=> UMP + Undecaprenyl-diphospho-N-acetylmuramoyl-L-alanyl-D-glutamyl-meso-2,6-diaminopimeloyl-D-alanyl-D-alanine (R05630, EC 2.7.8.13). Catalysed by phospho-N-acetylmuramoyl-pentapeptide-transferase: E2H98_04895.
  Undecaprenyl-diphospho-N-acetylmuramoyl-L-alanyl-D-glutamyl-meso-2,6-diaminopimeloyl-D-alanyl-D-alanine <=> Undecaprenyl-diphospho-N-acetylmuramoyl-(N-acetylglucosamine)-L-alanyl-D-glutamyl-meso-2,6-diaminopimeloyl-D-alanyl-D-alanine. Undecaprenyl-diphospho-N-acetylmuramoyl-L-alanyl-D-glutamyl-meso-2,6-diaminopimeloyl-D-alanyl-D-alanine + UDP-N-acetyl-alpha-D-glucosamine <=> Undecaprenyl-diphospho-N-acetylmuramoyl-(N-acetylglucosamine)-L-alanyl-D-glutamyl-meso-2,6-diaminopimeloyl-D-alanyl-D-alanine + UDP (R05032, EC 2.4.1.227). Catalysed by UDP-N-acetylglucosamine--N-acetylmuramyl-(pentapeptide) pyrophosphoryl-undecaprenol N-acetylglucosamine transferase: murG (E2H98_04880).
  UDP-glucose <=> D-Glucose 1-phosphate. UDP-glucose + H2O <=> UMP + D-Glucose 1-phosphate (R00287, EC 3.6.1.9). Catalysed by nucleoside triphosphate diphosphatase: mazG.
  Sucrose <=> D-Glucose + D-Fructose. Sucrose + H2O <=> D-Fructose + D-Glucose (R00801, EC 3.2.1.20). Catalysed by alpha-glucosidase: E2H98_01770, E2H98_01790.
  Cellobiose <=> D-Glucose. Cellobiose + H2O <=> 2 D-Glucose (R00306, EC 3.2.1.21). Catalysed by beta-glucosidase: E2H98_18440; beta-glucosidase: E2H98_18450.
  Cellodextrin <=> Cellobiose. Cellodextrin + (n-2) H2O <=> (n-2) D-Glucose + Cellobiose (R02887, EC 3.2.1.21). Catalysed by beta-glucosidase: E2H98_18440; beta-glucosidase: E2H98_18450.
  beta-D-Glucoside <=> D-Glucose. beta-D-Glucoside + H2O <=> D-Glucose + ROH (R03527, EC 3.2.1.21). Catalysed by beta-glucosidase: E2H98_18440; beta-glucosidase: E2H98_18450.
  O-Succinyl-L-homoserine <=> 2-Oxobutanoate. O-Succinyl-L-homoserine + H2O <=> 2-Oxobutanoate + Succinate + Ammonia (R00999, EC 2.5.1.48). Catalysed by cystathionine gamma-synthase: metB.
  O-Succinyl-L-homoserine <=> L-Homocysteine. O-Succinyl-L-homoserine + Hydrogen sulfide <=> L-Homocysteine + Succinate (R01288, EC 2.5.1.48). Catalysed by cystathionine gamma-synthase: metB.
  Indolepyruvate <=> Indole-3-acetaldehyde. Indolepyruvate <=> Indole-3-acetaldehyde + CO2 (R01974, EC 4.1.1.74). Catalysed by indolepyruvate decarboxylase: E2H98_15195.
  (Indol-3-yl)acetamide <=> Indole-3-acetate. (Indol-3-yl)acetamide + H2O <=> Indole-3-acetate + Ammonia (R03096, EC 3.5.1.4). Catalysed by amidase: E2H98_18270.
  3-Indoleacetonitrile <=> Indole-3-acetate. 3-Indoleacetonitrile + 2 H2O <=> Indole-3-acetate + Ammonia (R03093, EC 3.5.5.1). Catalysed by nitrilase: E2H98_17890.
  L-Formylkynurenine <=> Formylanthranilate. L-Formylkynurenine + H2O <=> Formylanthranilate + L-Alanine (R03936, EC 3.7.1.3). Catalysed by kynureninase: kynU.
  Anthranilate <=> L-Kynurenine. L-Kynurenine + H2O <=> Anthranilate + L-Alanine (R00987, EC 3.7.1.3). Catalysed by kynureninase: kynU.
  3-Hydroxyanthranilate <=> Cinnavalininate. 2 3-Hydroxyanthranilate + 4 Oxygen <=> Cinnavalininate + 2 Superoxide + 2 Hydrogen peroxide + 2 H+ (R02670, EC 1.11.1.21). Catalysed by catalase-peroxidase: katG.
  Nicotinate D-ribonucleotide <=> Deamino-NAD+. Deamino-NAD+ + H2O <=> AMP + Nicotinate D-ribonucleotide (R03004, EC 3.6.1.22, 3.6.1.9). Catalysed by NAD+ diphosphatase: nudC (E2H98_03535); nucleoside triphosphate diphosphatase: mazG.
  Nicotinate D-ribonucleotide <=> Nicotinate D-ribonucleoside. Nicotinate D-ribonucleotide + H2O <=> Nicotinate D-ribonucleoside + Orthophosphate (R03346, EC 3.1.3.5). Catalysed by 5'-nucleotidase: E2H98_09560; 5'/3'-nucleotidase: surE.
  NAD+ <=> NADP+. ATP + NAD+ <=> ADP + NADP+ (R00104, EC 2.7.1.23). Catalysed by NAD+ kinase: E2H98_13510.
  NAD+ <=> Nicotinamide. NAD+ + Histone N6-acetyl-L-lysine + H2O <=> Nicotinamide + Histone-L-lysine + O-Acetyl-ADP-ribose + H+ (R10633, EC 2.3.1.286). Catalysed by NAD-dependent protein deacetylase/lipoamidase: cobB (E2H98_12055).
  NAD+ <=> Nicotinamide. NAD+ + Protein N6-acetyl-L-lysine + H2O <=> Nicotinamide + Protein lysine + O-Acetyl-ADP-ribose + H+ (R10634, EC 2.3.1.286). Catalysed by NAD-dependent protein deacetylase/lipoamidase: cobB.
  NAD+ <=> NADP+. NADPH + NAD+ + H+ <=> NADP+ + NADH + H+ (R13176, EC 7.1.1.1). Catalysed by proton-translocating NAD(P)+ transhydrogenase subunit alpha: E2H98_12065, E2H98_12070; proton-translocating NAD(P)+ transhydrogenase subunit beta: E2H98_12080.
  dGDP <=> dGTP. dGTP + Pyruvate <=> dGDP + Phosphoenolpyruvate (R01858, EC 2.7.1.40). Catalysed by pyruvate kinase: pyk.
  dGDP <=> dGMP. ATP + dGMP <=> ADP + dGDP (R02090, EC 2.7.4.8). Catalysed by guanylate kinase: E2H98_06840.
  dCDP <=> dCMP. ATP + dCMP <=> ADP + dCDP (R01665, EC 2.7.4.25). Catalysed by CMP/dCMP kinase: E2H98_17220.
  4-Methyl-2-oxopentanoate <=> L-Leucine. L-Leucine + H2O + NAD+ <=> 4-Methyl-2-oxopentanoate + Ammonia + NADH + H+ (R01088, EC 1.4.1.9). Catalysed by leucine dehydrogenase: E2H98_03105.
  Links Enzyme N6-(lipoyl)lysine + 4-Methyl-2-oxopentanoate and [Dihydrolipoyllysine-residue (2-methylpropanoyl)transferase] S-(3-methylbutanoyl)dihydrolipoyllysine. 4-Methyl-2-oxopentanoate + Enzyme N6-(lipoyl)lysine <=> [Dihydrolipoyllysine-residue (2-methylpropanoyl)transferase] S-(3-methylbutanoyl)dihydrolipoyllysine + CO2 (R01702, EC 1.2.4.4). Catalysed by 2-oxoisovalerate dehydrogenase E1 component subunit alpha: pdhA; 2-oxoisovalerate dehydrogenase E1 component subunit beta: E2H98_00975; 2-oxoisovalerate dehydrogenase E1 component: E2H98_02040.
  L-Alanine <=> Pyruvate. L-Alanine + NAD+ + H2O <=> Pyruvate + Ammonia + NADH + H+ (R00396, EC 1.4.1.1). Catalysed by alanine dehydrogenase: ald (E2H98_01170).
  L-Alanine <=> D-Alanine (R00401, EC 5.1.1.1). Catalysed by alanine racemase: alr (E2H98_06405).
  4-Guanidinobutanamide <=> 4-Guanidinobutanoate. 4-Guanidinobutanamide + H2O <=> 4-Guanidinobutanoate + Ammonia (R03180, EC 3.5.1.4). Catalysed by amidase: E2H98_18270.
  L-Arginine <=> D-Arginine (R00567, EC 5.1.1.10). Catalysed by amino-acid racemase: E2H98_14220.
  4-Guanidinobutanal <=> 4-Guanidinobutanoate. 4-Guanidinobutanal + NAD+ + H2O <=> 4-Guanidinobutanoate + NADH + H+ (R03177, EC 1.2.1.54). Catalysed by 4-guanidinobutyraldehyde dehydrogenase / NAD-dependent aldehyde dehydrogenase: E2H98_17455.
  D-Arginine <=> 5-Guanidino-2-oxopentanoate. D-Arginine + 2-Oxo acid <=> 5-Guanidino-2-oxopentanoate + D-Amino acid (R02924, EC 2.6.1.21). Catalysed by D-alanine transaminase: E2H98_06325.
  Indole <=> L-Tryptophan. L-Serine + Indole <=> L-Tryptophan + H2O (R00674, EC 4.2.1.20). Catalysed by tryptophan synthase alpha chain: trpA; tryptophan synthase beta chain: trpB.
  Pyridoxal phosphate <=> Pyridoxamine phosphate. Pyridoxamine phosphate + H2O + Oxygen <=> Pyridoxal phosphate + Ammonia + Hydrogen peroxide (R00277, EC 1.4.3.5). Catalysed by pyridoxamine 5'-phosphate oxidase: pdxH.
  O-Phospho-L-serine <=> L-Cysteine. O-Phospho-L-serine + Hydrogen sulfide <=> L-Cysteine + Orthophosphate (R07274, EC 2.5.1.47). Catalysed by cysteine synthase: E2H98_04195, cysK.
  Thymine <=> Thymidine. Thymidine + Orthophosphate <=> Thymine + 2-Deoxy-D-ribose 1-phosphate (R01570, EC 2.4.2.4). Catalysed by thymidine phosphorylase: E2H98_00225.
  dTTP <=> dTMP. dTTP + H2O <=> dTMP + Diphosphate (R11323, EC 3.6.1.9, 3.6.1.-). Catalysed by nucleoside triphosphate diphosphatase: mazG; nucleoside triphosphate pyrophosphatase: E2H98_13675.
  dTMP <=> Thymine. dTMP + H2O <=> Thymine + 2-Deoxy-D-ribose 1-phosphate (R12956, EC 3.2.2.10). Catalysed by pyrimidine/purine-5'-nucleotide nucleosidase: E2H98_11960.
  Thymidine <=> dTMP. dTMP + H2O <=> Thymidine + Orthophosphate (R01569, EC 3.1.3.5, 3.1.3.89). Catalysed by 5'-nucleotidase: E2H98_09560; 5'/3'-nucleotidase: surE; 5'-deoxynucleotidase: E2H98_07005.
  7,8-Diaminononanoate <=> 8-Amino-7-(carboxyamino)nonanoate. 7,8-Diaminononanoate + CO2 <=> 8-Amino-7-(carboxyamino)nonanoate (R12933, EC 6.3.3.3). Catalysed by dethiobiotin synthetase: bioD.
  3-Hydroxypimeloyl-CoA <=> 3-Oxopimeloyl-CoA. 3-Hydroxypimeloyl-CoA + NAD+ <=> 3-Oxopimeloyl-CoA + NADH + H+ (R05305, EC 1.1.1.35). Catalysed by 3-hydroxyacyl-CoA dehydrogenase / enoyl-CoA hydratase / 3-hydroxybutyryl-CoA epimerase: fadJ; 3-hydroxyacyl-CoA dehydrogenase / enoyl-CoA hydratase / 3-hydroxybutyryl-CoA epimerase / enoyl-CoA isomerase: fadB.
  3-Oxopimeloyl-CoA <=> Glutaryl-CoA. 3-Oxopimeloyl-CoA + CoA <=> Glutaryl-CoA + Acetyl-CoA (R05586, EC 2.3.1.16). Catalysed by acetyl-CoA acyltransferase: fadA, fadI.
  Biotin <=> Biotinyl-5'-AMP. ATP + Biotin <=> Diphosphate + Biotinyl-5'-AMP (R01074, EC 6.3.4.15). Catalysed by BirA family transcriptional regulator, biotin operon repressor / biotin---[acetyl-CoA-carboxylase] ligase: birA (E2H98_05820).
  Biotinyl-5'-AMP <=> Holo-[carboxylase]. Biotinyl-5'-AMP + Apo-[carboxylase] <=> AMP + Holo-[carboxylase] (R05145, EC 6.3.4.15). Catalysed by BirA family transcriptional regulator, biotin operon repressor / biotin---[acetyl-CoA-carboxylase] ligase: birA.
  HCO3- <=> CO2. HCO3- + H+ <=> CO2 + H2O (R10092, EC 4.2.1.1). Catalysed by carbonic anhydrase: E2H98_10125.
  Starch <=> Dextrin. Starch <=> Dextrin + Maltose (R02112, EC 3.2.1.1). Catalysed by alpha-amylase: E2H98_10080.
  Maltodextrin <=> Maltose. Maltodextrin + H2O <=> Maltose (R11262, EC 3.2.1.1). Catalysed by alpha-amylase: E2H98_10080.
  Maltose <=> D-Glucose. Maltose + H2O <=> 2 D-Glucose (R00028, EC 3.2.1.20). Catalysed by alpha-glucosidase: E2H98_01770, E2H98_01790.
  S-Adenosyl-L-homocysteine <=> S-Inosyl-L-homocysteine. S-Adenosyl-L-homocysteine + H2O <=> S-Inosyl-L-homocysteine + Ammonia (R00193, EC 3.5.4.28). Catalysed by 5-methylthioadenosine/S-adenosylhomocysteine deaminase: E2H98_17190.
  Tetrahydrobiopterin <=> 4a-Hydroxytetrahydrobiopterin. L-Phenylalanine + Tetrahydrobiopterin + Oxygen <=> L-Tyrosine + 4a-Hydroxytetrahydrobiopterin (R07211, EC 1.14.16.1). Catalysed by phenylalanine-4-hydroxylase: E2H98_04275.
  4a-Hydroxytetrahydrobiopterin <=> Dihydrobiopterin. 4a-Hydroxytetrahydrobiopterin <=> Dihydrobiopterin + H2O (R04734, EC 4.2.1.96). Catalysed by 4a-hydroxytetrahydrobiopterin dehydratase: E2H98_12910.
  Tetrahydrobiopterin <=> 7,8-Dihydrobiopterin. Tetrahydrobiopterin + NADP+ <=> 7,8-Dihydrobiopterin + NADPH + H+ (R11765, EC 1.5.1.3). Catalysed by dihydrofolate reductase: folA.
  Naringenin <=> Naringenin 7-O-beta-D-glucoside. Naringenin 7-O-beta-D-glucoside + H2O <=> Naringenin + beta-D-Glucose (R13081, EC 3.2.1.21). Catalysed by beta-glucosidase: E2H98_18440; beta-glucosidase: E2H98_18450.
  (S)-4-Hydroxymandelonitrile <=> Dhurrin. Dhurrin + H2O <=> (S)-4-Hydroxymandelonitrile + beta-D-Glucose (R10035, EC 3.2.1.21). Catalysed by beta-glucosidase: E2H98_18440; beta-glucosidase: E2H98_18450.
  Reduced FMN <=> Prenylated FMNH2. Dimethylallyl phosphate + Reduced FMN <=> Prenylated FMNH2 + Orthophosphate (R11225, EC 2.5.1.129). Catalysed by flavin prenyltransferase: E2H98_14580.
  S-(Hydroxymethyl)glutathione <=> S-Formylglutathione. S-(Hydroxymethyl)glutathione + NAD+ <=> S-Formylglutathione + NADH + H+ (R06983, EC 1.1.1.284). Catalysed by S-(hydroxymethyl)glutathione dehydrogenase / alcohol dehydrogenase: E2H98_09025.
  S-Formylglutathione <=> Formate. S-Formylglutathione + H2O <=> Formate + Glutathione (R00527, EC 3.1.2.12). Catalysed by S-formylglutathione hydrolase: fghA (E2H98_09030).
  Molybdoenzyme molybdenum cofactor <=> Guanylyl molybdenum cofactor. Molybdoenzyme molybdenum cofactor + GTP <=> Guanylyl molybdenum cofactor + Diphosphate (R11581, EC 2.7.7.77). Catalysed by molybdenum cofactor guanylyltransferase: E2H98_15255.
  Molybdoenzyme molybdenum cofactor <=> Cytidylyl molybdenum cofactor. Molybdoenzyme molybdenum cofactor + CTP <=> Cytidylyl molybdenum cofactor + Diphosphate (R11582, EC 2.7.7.76). Catalysed by molybdenum cofactor cytidylyltransferase: E2H98_08765.
  Propanoate <=> Propanoyl-CoA. ATP + Propanoate + CoA <=> AMP + Diphosphate + Propanoyl-CoA (R00925, EC 6.2.1.1). Catalysed by acetyl-CoA synthetase: E2H98_04125, acs.
  Propanoate <=> Propanoyl phosphate. ATP + Propanoate <=> ADP + Propanoyl phosphate (R01353, EC 2.7.2.1). Catalysed by acetate kinase: E2H98_00215.
  D-Tagatose 6-phosphate <=> D-Tagatose 1,6-bisphosphate. D-Tagatose 6-phosphate + ATP <=> D-Tagatose 1,6-bisphosphate + ADP (R03236, EC 2.7.1.11). Catalysed by ATP-dependent phosphofructokinase / diphosphate-dependent phosphofructokinase: E2H98_14595.
  myo-Inositol 4-phosphate <=> myo-Inositol. myo-Inositol 4-phosphate + H2O <=> myo-Inositol + Orthophosphate (R01186, EC 3.1.3.25). Catalysed by myo-inositol-1(or 4)-monophosphatase: E2H98_02225.
  4-Aminobutyraldehyde <=> 4-Aminobutanoate. 4-Aminobutyraldehyde + NAD+ + H2O <=> 4-Aminobutanoate + NADH + H+ (R02549, EC 1.2.1.-). Catalysed by 4-guanidinobutyraldehyde dehydrogenase / NAD-dependent aldehyde dehydrogenase: E2H98_17455.
  Putrescine <=> 4-Aminobutyraldehyde. Putrescine + Pyruvate <=> 4-Aminobutyraldehyde + L-Alanine (R08714, EC 2.6.1.113). Catalysed by putrescine---pyruvate transaminase: E2H98_17495.
  3,4-Dihydroxymandelaldehyde <=> 3,4-Dihydroxyphenylethyleneglycol. 3,4-Dihydroxyphenylethyleneglycol + NAD+ <=> 3,4-Dihydroxymandelaldehyde + NADH + H+ (R04880, EC 1.1.1.1). Catalysed by S-(hydroxymethyl)glutathione dehydrogenase / alcohol dehydrogenase: E2H98_09025.
  L-Glutamate 5-semialdehyde <=> L-Glutamate. L-Glutamate 5-semialdehyde + NAD+ + H2O <=> L-Glutamate + NADH + H+ (R00245, EC 1.2.1.88). Catalysed by RHH-type transcriptional regulator, proline utilization regulon repressor / proline dehydrogenase / delta 1-pyrroline-5-carboxylate dehydrogenase: putA.
  3'-Phosphoadenylyl sulfate <=> Adenylyl sulfate. 3'-Phosphoadenylyl sulfate + H2O <=> Adenylyl sulfate + Orthophosphate (R00508, EC 3.1.3.7). Catalysed by 3'(2'), 5'-bisphosphate nucleotidase: cysQ (E2H98_07800).
  sn-Glycerol 3-phosphate <=> Glycerone phosphate. sn-Glycerol 3-phosphate + NAD+ <=> Glycerone phosphate + NADH + H+ (R00842, EC 1.1.1.94). Catalysed by glycerol-3-phosphate dehydrogenase (NAD(P)+): E2H98_10795.
  sn-Glycerol 3-phosphate <=> Glycerone phosphate. sn-Glycerol 3-phosphate + NADP+ <=> Glycerone phosphate + NADPH + H+ (R00844, EC 1.1.1.94). Catalysed by glycerol-3-phosphate dehydrogenase (NAD(P)+): E2H98_10795.
